Starch and sucrose metabolism in Saccharomyces cerevisiae S288C
Subsystem of UWOPS05-227.2 (cdanielmachado/yeast_36_strains), a genome-scale metabolic model of Saccharomyces cerevisiae S288C. It holds 3 reactions and 10 genes.
The model file names no subsystems; reactions are grouped by the subsystem or pathway that their identifiers have in BiGG, VMH, KEGG or MetaCyc, so a group may be only a fragment of its pathway.

reaction | equation | compartment | EC | gene rule | PMID
13BGH: Endo 1 3 beta glucan glucohydrase | 1 3 beta D Glucan + H2O -> D-Glucose | cytosol | - | BGL2 | -
13BGHe: Exo 1 3 beta glucan glucohydrase | 1 3 beta D Glucan + H2O -> D-Glucose | extracellular space | - | EXG2 or SPR1 or EXG1 | -
MALT: Alpha glucosidase | H2O + Maltose -> 2 D-Glucose | cytosol | 3.2.1.20 | IMA3 or IMA4 or MAL32 or MAL12 or IMA1 or IMA5 | -

Genes: BGL2, EXG2, SPR1, EXG1, IMA3, IMA4, MAL32, MAL12, IMA1, IMA5